# Peptidoglycan biosynthesis - Hymenobacter sp. DG25A
KEGG pathway hye00550
Organism: Hymenobacter sp. DG25A (Prokaryotes > Bacteria > Bacteroidota > Hymenobacter)
The steps and any description are KEGG's general ones. This genome's genes are matched to them by orthology.
Class: Metabolism > Glycan biosynthesis and metabolism

## Reactions
* UDP-N-acetyl-alpha-D-glucosamine => UDP-N-acetyl-3-(1-carboxyvinyl)-D-glucosamine. Phosphoenolpyruvate + UDP-N-acetyl-alpha-D-glucosamine <=> UDP-N-acetyl-3-(1-carboxyvinyl)-D-glucosamine + Orthophosphate (R00660, EC 2.5.1.7). Catalysed by UDP-N-acetylglucosamine 1-carboxyvinyltransferase: AM218_07535.
* UDP-N-acetyl-3-(1-carboxyvinyl)-D-glucosamine => UDP-N-acetylmuramate. UDP-N-acetylmuramate + NAD+ <=> UDP-N-acetyl-3-(1-carboxyvinyl)-D-glucosamine + NADH + H+ (R03191, EC 1.3.1.98). Catalysed by UDP-N-acetylmuramate dehydrogenase: AM218_05105.
* UDP-N-acetylmuramate => UDP-N-acetylmuramoyl-L-alanine. ATP + UDP-N-acetylmuramate + L-Alanine <=> ADP + Orthophosphate + UDP-N-acetylmuramoyl-L-alanine (R03193, EC 6.3.2.8). Catalysed by UDP-N-acetylmuramate--alanine ligase: AM218_09315.
* UDP-N-acetylmuramoyl-L-alanine => UDP-N-acetylmuramoyl-L-alanyl-D-glutamate. ATP + UDP-N-acetylmuramoyl-L-alanine + D-Glutamate <=> ADP + Orthophosphate + UDP-N-acetylmuramoyl-L-alanyl-D-glutamate (R02783, EC 6.3.2.9). Catalysed by UDP-N-acetylmuramoylalanine--D-glutamate ligase: AM218_09330.
* UDP-N-acetylmuramoyl-L-alanyl-gamma-D-glutamyl-L-lysine + D-Alanyl-D-alanine => UDPMurNAc(oyl-L-Ala-D-gamma-Glu-L-Lys-D-Ala-D-Ala). ATP + UDP-N-acetylmuramoyl-L-alanyl-gamma-D-glutamyl-L-lysine + D-Alanyl-D-alanine <=> ADP + Orthophosphate + UDPMurNAc(oyl-L-Ala-D-gamma-Glu-L-Lys-D-Ala-D-Ala) (R04573, EC 6.3.2.10). Catalysed by Alr-MurF fusion protein: AM218_12610; UDP-N-acetylmuramoyl-tripeptide--D-alanyl-D-alanine ligase: AM218_16180.
* UDPMurNAc(oyl-L-Ala-D-gamma-Glu-L-Lys-D-Ala-D-Ala) + di-trans,poly-cis-Undecaprenyl phosphate => MurAc(oyl-L-Ala-D-gamma-Glu-L-Lys-D-Ala-D-Ala)-diphospho-undecaprenol. UDPMurNAc(oyl-L-Ala-D-gamma-Glu-L-Lys-D-Ala-D-Ala) + di-trans,poly-cis-Undecaprenyl phosphate <=> UMP + MurAc(oyl-L-Ala-D-gamma-Glu-L-Lys-D-Ala-D-Ala)-diphospho-undecaprenol (R05629, EC 2.7.8.13). Catalysed by phospho-N-acetylmuramoyl-pentapeptide-transferase: AM218_09335.
* MurAc(oyl-L-Ala-D-gamma-Glu-L-Lys-D-Ala-D-Ala)-diphospho-undecaprenol => Undecaprenyl-diphospho-N-acetylmuramoyl-(N-acetylglucosamine)-L-alanyl-gamma-D-glutamyl-L-lysyl-D-alanyl-D-alanine. MurAc(oyl-L-Ala-D-gamma-Glu-L-Lys-D-Ala-D-Ala)-diphospho-undecaprenol + UDP-N-acetyl-alpha-D-glucosamine <=> Undecaprenyl-diphospho-N-acetylmuramoyl-(N-acetylglucosamine)-L-alanyl-gamma-D-glutamyl-L-lysyl-D-alanyl-D-alanine + UDP (R05662, EC 2.4.1.227). Catalysed by UDP-N-acetylglucosamine--N-acetylmuramyl-(pentapeptide) pyrophosphoryl-undecaprenol N-acetylglucosamine transferase: AM218_09320.
* UDP-N-acetylmuramoyl-L-alanyl-D-glutamate => UDP-N-acetylmuramoyl-L-alanyl-gamma-D-glutamyl-meso-2,6-diaminopimelate. ATP + UDP-N-acetylmuramoyl-L-alanyl-D-glutamate + meso-2,6-Diaminoheptanedioate <=> ADP + Orthophosphate + UDP-N-acetylmuramoyl-L-alanyl-gamma-D-glutamyl-meso-2,6-diaminopimelate (R02788, EC 6.3.2.13). Catalysed by UDP-N-acetylmuramoyl-L-alanyl-D-glutamate--2,6-diaminopimelate ligase: AM218_09340.
* UDP-N-acetylmuramoyl-L-alanyl-gamma-D-glutamyl-meso-2,6-diaminopimelate + D-Alanyl-D-alanine => UDP-N-acetylmuramoyl-L-alanyl-D-glutamyl-6-carboxy-L-lysyl-D-alanyl-D-alanine. ATP + UDP-N-acetylmuramoyl-L-alanyl-gamma-D-glutamyl-meso-2,6-diaminopimelate + D-Alanyl-D-alanine <=> ADP + Orthophosphate + UDP-N-acetylmuramoyl-L-alanyl-D-glutamyl-6-carboxy-L-lysyl-D-alanyl-D-alanine (R04617, EC 6.3.2.10). Catalysed by Alr-MurF fusion protein: AM218_12610; UDP-N-acetylmuramoyl-tripeptide--D-alanyl-D-alanine ligase: AM218_16180.
* UDP-N-acetylmuramoyl-L-alanyl-D-glutamyl-6-carboxy-L-lysyl-D-alanyl-D-alanine + di-trans,poly-cis-Undecaprenyl phosphate => Undecaprenyl-diphospho-N-acetylmuramoyl-L-alanyl-D-glutamyl-meso-2,6-diaminopimeloyl-D-alanyl-D-alanine. UDP-N-acetylmuramoyl-L-alanyl-D-glutamyl-6-carboxy-L-lysyl-D-alanyl-D-alanine + di-trans,poly-cis-Undecaprenyl phosphate <=> UMP + Undecaprenyl-diphospho-N-acetylmuramoyl-L-alanyl-D-glutamyl-meso-2,6-diaminopimeloyl-D-alanyl-D-alanine (R05630, EC 2.7.8.13). Catalysed by phospho-N-acetylmuramoyl-pentapeptide-transferase: AM218_09335.
* Undecaprenyl-diphospho-N-acetylmuramoyl-L-alanyl-D-glutamyl-meso-2,6-diaminopimeloyl-D-alanyl-D-alanine => Undecaprenyl-diphospho-N-acetylmuramoyl-(N-acetylglucosamine)-L-alanyl-D-glutamyl-meso-2,6-diaminopimeloyl-D-alanyl-D-alanine. Undecaprenyl-diphospho-N-acetylmuramoyl-L-alanyl-D-glutamyl-meso-2,6-diaminopimeloyl-D-alanyl-D-alanine + UDP-N-acetyl-alpha-D-glucosamine <=> Undecaprenyl-diphospho-N-acetylmuramoyl-(N-acetylglucosamine)-L-alanyl-D-glutamyl-meso-2,6-diaminopimeloyl-D-alanyl-D-alanine + UDP (R05032, EC 2.4.1.227). Catalysed by UDP-N-acetylglucosamine--N-acetylmuramyl-(pentapeptide) pyrophosphoryl-undecaprenol N-acetylglucosamine transferase: AM218_09320.
* UDP-N-acetyl-3-(1-carboxyvinyl)-D-glucosamine => UDP-N-acetylmuramate. UDP-N-acetylmuramate + NADP+ <=> UDP-N-acetyl-3-(1-carboxyvinyl)-D-glucosamine + NADPH + H+ (R03192, EC 1.3.1.98). Catalysed by UDP-N-acetylmuramate dehydrogenase: AM218_05105.
* trans,trans-Farnesyl diphosphate => di-trans,poly-cis-Undecaprenyl diphosphate. trans,trans-Farnesyl diphosphate + 8 Isopentenyl diphosphate <=> di-trans,poly-cis-Undecaprenyl diphosphate + 8 Diphosphate (R06447, EC 2.5.1.31). Catalysed by undecaprenyl diphosphate synthase: AM218_12505.
* di-trans,poly-cis-Undecaprenyl diphosphate => di-trans,poly-cis-Undecaprenyl phosphate. di-trans,poly-cis-Undecaprenyl diphosphate + H2O <=> di-trans,poly-cis-Undecaprenyl phosphate + Orthophosphate (R05627, EC 3.6.1.27). Catalysed by undecaprenyl-diphosphatase: AM218_02740; undecaprenyl-diphosphatase: AM218_06015.

## Other genes on the map
* AM218_06555: peptidoglycan transglycosylase [K03814; EC 2.4.99.28]
* AM218_02015: transglycosylase [K05366; EC 2.4.99.28, 3.4.16.4]
* AM218_12825: transglycosylase [K05366; EC 2.4.99.28, 3.4.16.4]
* AM218_10960: glycosyl transferase [K05367; EC 2.4.99.28]
* AM218_09325: cell division protein FtsW [K03588; EC 2.4.99.28]
* AM218_11840: rod shape-determining protein RodA [K05837; EC 2.4.99.28]
* AM218_11845: peptidoglycan glycosyltransferase [K05515; EC 3.4.16.4]
* AM218_02905: hypothetical protein [K07259; EC 3.4.16.4, 3.4.21.-]
